One subsystem of Generated by homology with MetaCyc database (JunGeng/Microbiota-D3), a genome-scale metabolic model of an organism or community that the file does not name: 3 reactions and 3 genes.

1. tRNA-guanine transglycosylase, EC 2.4.2.29
   preQ1 + 16S rRNA guanine => guanine + a 7-aminomethyl-7-deazaguanine at position 34 of a tRNA containing GUN anticodon  (system)
   Genes: WP_004606287.1

2. tRNA preQ134 S-adenosylmethionine ribosyltransferase-isomerase, EC 2.4.99.17
   S-Adenosyl-L-methionine + a 7-aminomethyl-7-deazaguanine at position 34 of a tRNA containing GUN anticodon => adenine + L-methionine + H+ + a tRNA epoxyqueuosine  (system)
   Genes: WP_004608227.1

3. epoxyqueuosine reductase, EC 1.17.99.6
   A(H2) + a tRNA epoxyqueuosine => an oxidized electron carrier + H2O + a queuosine34 in tRNA  (system)
   Genes: WP_004606701.1

Subsystem: queuosine biosynthesis